De Novo Triacylglycerol Biosynthesis TG(14:0/20:4(5Z,8Z,11Z,14Z)/18:3(9Z,12Z,15Z)) (SMP0016674, PW017549)

Organism: Homo sapiens
Category: Metabolic

Steps
1. NADH + Dihydroxyacetone phosphate + Hydrogen Ion => NAD + Glycerol 3-phosphate; enzyme: Glycerol-3-phosphate dehydrogenase [NAD(+)], cytoplasmic (GPD1)
2. Tetradecanoyl-CoA + Glycerol 3-phosphate => Coenzyme A + LPA(14:0/0:0); enzyme: Glycerol-3-phosphate acyltransferase 1, mitochondrial (GPAM)
3. Arachidonyl-CoA + LPA(14:0/0:0) => Coenzyme A + PA(14:0/20:4(5Z,8Z,11Z,14Z)); enzyme: 1-acyl-sn-glycerol-3-phosphate acyltransferase alpha (AGPAT1)
4. PA(14:0/20:4(5Z,8Z,11Z,14Z)) + Water => DG(14:0/20:4(5Z,8Z,11Z,14Z)/0:0) + Phosphate; enzyme: Phosphatidate phosphatase LPIN1 (LPIN1)
5. DG(14:0/20:4(5Z,8Z,11Z,14Z)/0:0) + alpha-Linolenoyl-CoA => Coenzyme A + TG(14:0/20:4(5Z,8Z,11Z,14Z)/18:3(9Z,12Z,15Z)); enzyme: Diacylglycerol O-acyltransferase 1 (DGAT1)

Linked pathways
Glycolysis via Dihydroxyacetone phosphate

Proteins
Glycerol-3-phosphate acyltransferase 1, mitochondrial (GPAM, Q9HCL2); Glycerol-3-phosphate dehydrogenase [NAD(+)], cytoplasmic (GPD1, P21695); 1-acyl-sn-glycerol-3-phosphate acyltransferase alpha (AGPAT1, Q99943); Diacylglycerol O-acyltransferase 1 (DGAT1, O75907); Phosphatidate phosphatase LPIN1 (LPIN1, Q14693)

Metabolites
Arachidonyl-CoA; Coenzyme A; DG(14:0/20:4(5Z,8Z,11Z,14Z)/0:0); Dihydroxyacetone phosphate; Glycerol 3-phosphate; Hydrogen Ion; LPA(14:0/0:0); NAD; NADH; PA(14:0/20:4(5Z,8Z,11Z,14Z)); Phosphate; TG(14:0/20:4(5Z,8Z,11Z,14Z)/18:3(9Z,12Z,15Z)); Tetradecanoyl-CoA; Water; alpha-Linolenoyl-CoA

Summary
A triglyceride (TG, triacylglycerol, TAG, or triacylglyceride) is an ester derived from glycerol and three fatty acids. Triglycerides are the main constituents of body fat in humans and other animals, as well as vegetable fat. They are also present in the blood to enable the bidirectional transference of adipose fat and blood glucose from the liver, and are a major component of human skin oils. (Wikipedia) De novo biosynthesis of triglycerides is also known as the phosphatidic acid pathway, and it is mainly associated with the liver and adipose tissue. All membrane-localized enzymes are coloured dark green in the image. First, dihydroxyacetone phosphate (or glycerone phosphate) from glycolysis is used by the cytosolic enzyme glycerol-3-phosphate dehydrogenase [NAD(+)] to synthesize sn-glycerol 3-phosphate. Second, the mitochondrial outer membrane enzyme glycerol-3-phosphate acyltransferase esterifies an acyl-group to the sn-1 position of sn-glycerol 3-phosphate to form 1-acyl-sn-glycerol 3-phosphate (lysophosphatidic acid or LPA). The next three steps are localized to the endoplasmic reticulum membrane. The enzyme 1-acyl-sn-glycerol-3-phosphate acyltransferase converts LPA into phosphatidic acid (1,2-diacyl-sn-glycerol 3-phosphate) by esterifying an acyl-group to the sn-2 position of the glycerol backbone. Next, magnesium-dependent phosphatidate phosphatase catalyzes the conversion of phosphatidic acid into diacylglycerol. Last, the enzyme diacylglycerol O-acyltransferase synthesizes triacylglycerol from diacylglycerol and a fatty acyl-CoA.

References
PMID 18238778, PMID 21873652, PMID 16214399, PMID 8944226, PMID 24549054, PMID 7772607, PMID 14702039, PMID 17974005